Biosynthesis of nucleotide sugars - Salinispora tropica
KEGG pathway stp01250
Organism: Salinispora tropica (Prokaryotes > Bacteria > Actinomycetota > Salinispora)
Derived from the reference map by orthology, which does not show that the pathway is active here.
Class: Pathway map

UDP-MurNAc biosynthesis, Fru-6P => UDP-MurNAc (module M00995, complete in this genome):
1. D-Fructose 6-phosphate => D-Glucosamine 6-phosphate. L-Glutamine + D-Fructose 6-phosphate <=> L-Glutamate + D-Glucosamine 6-phosphate (R00768, EC 2.6.1.16). Catalysed by glutamine---fructose-6-phosphate transaminase (isomerizing): Strop_3707, Strop_3860.
2. D-Glucosamine 6-phosphate => alpha-D-Glucosamine 1-phosphate. alpha-D-Glucosamine 1-phosphate <=> D-Glucosamine 6-phosphate (R02060, EC 5.4.2.10). Catalysed by phosphoglucosamine mutase: Strop_3862.
3. alpha-D-Glucosamine 1-phosphate => N-Acetyl-alpha-D-glucosamine 1-phosphate. Acetyl-CoA + alpha-D-Glucosamine 1-phosphate <=> CoA + N-Acetyl-alpha-D-glucosamine 1-phosphate (R05332, EC 2.3.1.157). Catalysed by bifunctional UDP-N-acetylglucosamine pyrophosphorylase / glucosamine-1-phosphate N-acetyltransferase: Strop_0788.
4. N-Acetyl-alpha-D-glucosamine 1-phosphate => UDP-N-acetyl-alpha-D-glucosamine. UTP + N-Acetyl-alpha-D-glucosamine 1-phosphate <=> Diphosphate + UDP-N-acetyl-alpha-D-glucosamine (R00416, EC 2.7.7.23). Catalysed by bifunctional UDP-N-acetylglucosamine pyrophosphorylase / glucosamine-1-phosphate N-acetyltransferase: Strop_0788.
5. UDP-N-acetyl-alpha-D-glucosamine => UDP-N-acetyl-3-(1-carboxyvinyl)-D-glucosamine. Phosphoenolpyruvate + UDP-N-acetyl-alpha-D-glucosamine <=> UDP-N-acetyl-3-(1-carboxyvinyl)-D-glucosamine + Orthophosphate (R00660, EC 2.5.1.7). Catalysed by UDP-N-acetylglucosamine 1-carboxyvinyltransferase: Strop_3307, Strop_3625.
6. UDP-N-acetyl-3-(1-carboxyvinyl)-D-glucosamine => UDP-N-acetylmuramate. UDP-N-acetylmuramate + NAD+ <=> UDP-N-acetyl-3-(1-carboxyvinyl)-D-glucosamine + NADH + H+ (R03191, EC 1.3.1.98). Catalysed by UDP-N-acetylmuramate dehydrogenase: Strop_0328. Alternatively: UDP-N-acetylmuramate + NADP+ <=> UDP-N-acetyl-3-(1-carboxyvinyl)-D-glucosamine + NADPH + H+ (R03192, EC 1.3.1.98). Catalysed by UDP-N-acetylmuramate dehydrogenase: Strop_0328.

dTDP-L-Rha biosynthesis, Glc-1P => dTDP-L-Rha (module M00793, complete in this genome):
1. D-Glucose 1-phosphate => dTDP-glucose. dTTP + D-Glucose 1-phosphate <=> Diphosphate + dTDP-glucose (R02328, EC 2.7.7.24). Catalysed by glucose-1-phosphate thymidylyltransferase: Strop_2230.
2. dTDP-glucose => dTDP-4-oxo-6-deoxy-D-glucose. dTDP-glucose <=> dTDP-4-oxo-6-deoxy-D-glucose + H2O (R06513, EC 4.2.1.46). Catalysed by dTDP-glucose 4,6-dehydratase: Strop_2222, Strop_2246, Strop_4509.
3. dTDP-4-oxo-6-deoxy-D-glucose <=> dTDP-4-dehydro-beta-L-rhamnose (R06514, EC 5.1.3.13). Catalysed by dTDP-4-dehydrorhamnose 3,5-epimerase: Strop_2902.
4. dTDP-4-dehydro-beta-L-rhamnose => dTDP-L-rhamnose. dTDP-L-rhamnose + NADP+ <=> dTDP-4-dehydro-beta-L-rhamnose + NADPH + H+ (R02777, EC 1.1.1.133). Catalysed by dTDP-4-dehydrorhamnose reductase: Strop_1177.

UDP-Glc biosynthesis, Glc => UDP-Glc (module M00549, complete in this genome):
1. alpha-D-Glucose => alpha-D-Glucose 6-phosphate. ATP + alpha-D-Glucose <=> ADP + alpha-D-Glucose 6-phosphate (R01786, EC 2.7.1.2). Catalysed by glucokinase: Strop_0246, Strop_1268, Strop_3274, Strop_4333.
2. alpha-D-Glucose 6-phosphate => D-Glucose 1-phosphate. D-Glucose 1-phosphate <=> alpha-D-Glucose 6-phosphate (R00959, EC 5.4.2.2). Catalysed by phosphoglucomutase: Strop_1701.
3. D-Glucose 1-phosphate => UDP-glucose. UTP + D-Glucose 1-phosphate <=> Diphosphate + UDP-glucose (R00289, EC 2.7.7.9). Catalysed by UTP--glucose-1-phosphate uridylyltransferase: Strop_0745.

GDP-Man biosynthesis, Fru-6P => GDP-Man (module M01000, complete in this genome):
1. D-Fructose 6-phosphate <=> D-Mannose 6-phosphate. D-Mannose 6-phosphate <=> D-Fructose 6-phosphate (R00772, EC 5.3.1.8). Catalysed by mannose-6-phosphate isomerase: Strop_0965.
2. D-Mannose 6-phosphate <=> D-Mannose 1-phosphate (R01818, EC 5.4.2.8). Catalysed by phosphomannomutase: Strop_0830, Strop_0961.
3. D-Mannose 1-phosphate => GDP-mannose. GTP + D-Mannose 1-phosphate <=> Diphosphate + GDP-mannose (R00885, EC 2.7.7.13). Catalysed by mannose-1-phosphate guanylyltransferase: Strop_0940.

UDP-Galf biosynthesis, UDP-Glc => UDP-Galf (module M01004, complete in this genome):
1. UDP-glucose <=> UDP-alpha-D-galactose (R00291, EC 5.1.3.2). Catalysed by UDP-glucose 4-epimerase: Strop_0345, Strop_0795.
2. UDP-alpha-D-galactose <=> UDP-alpha-D-galactofuranose (R00505, EC 5.4.99.9). Catalysed by UDP-galactopyranose mutase: Strop_1637.

ADP-LDmanHep biosynthesis, sedoheptulose-7P => ADP-LDmanHep (module M00064, partly present):
1. Sedoheptulose 7-phosphate <=> D-glycero-beta-D-manno-Heptose 7-phosphate (R05645, EC 5.3.1.28). Catalysed by D-sedoheptulose 7-phosphate isomerase: Strop_1763.
2. D-glycero-beta-D-manno-Heptose 7-phosphate => D-glycero-beta-D-manno-Heptose 1,7-bisphosphate. ATP + D-glycero-beta-D-manno-Heptose 7-phosphate <=> ADP + D-glycero-beta-D-manno-Heptose 1,7-bisphosphate (R05646, EC 2.7.1.167). Catalysed by D-beta-D-heptose 7-phosphate kinase / D-beta-D-heptose 1-phosphate adenosyltransferase: Strop_1764, Strop_3975.
3. D-glycero-beta-D-manno-Heptose 1,7-bisphosphate => D-glycero-beta-D-manno-Heptose 1-phosphate. Reaction R05647. No gene is listed for this step.
4. D-glycero-beta-D-manno-Heptose 1-phosphate => ADP-D-glycero-beta-D-manno-heptose. ATP + D-glycero-beta-D-manno-Heptose 1-phosphate <=> Diphosphate + ADP-D-glycero-beta-D-manno-heptose (R05644, EC 2.7.7.70). Catalysed by D-beta-D-heptose 7-phosphate kinase / D-beta-D-heptose 1-phosphate adenosyltransferase: Strop_1764, Strop_3975.
5. ADP-D-glycero-beta-D-manno-heptose => ADP-L-glycero-beta-D-manno-heptose. Reaction R05176. No gene is listed for this step.

dTDP-L-olivose biosynthesis (module M00801, partly present):
1. dTDP-4-oxo-6-deoxy-D-glucose => dTDP-3,4-dioxo-2,6-dideoxy-D-glucose. dTDP-4-oxo-6-deoxy-D-glucose <=> dTDP-3,4-dioxo-2,6-dideoxy-D-glucose + H2O (R05518, EC 4.2.1.159). Catalysed by dTDP-4-dehydro-6-deoxy-alpha-D-glucopyranose 2,3-dehydratase: Strop_2181.
2. dTDP-3,4-dioxo-2,6-dideoxy-D-glucose => dTDP-4-oxo-2,6-dideoxy-D-glucose. dTDP-3,4-dioxo-2,6-dideoxy-D-glucose + NADPH + H+ <=> dTDP-4-oxo-2,6-dideoxy-D-glucose + NADP+ (R05526, EC 1.1.1.384). Catalysed by dTDP-3,4-didehydro-2,6-dideoxy-alpha-D-glucose 3-reductase: Strop_2218.
3. dTDP-4-oxo-2,6-dideoxy-D-glucose => dTDP-4-oxo-2,6-dideoxy-L-mannose. Reaction R08597. No gene is listed for this step.
4. dTDP-4-oxo-2,6-dideoxy-L-mannose => dTDP-L-olivose. Reaction R06434. No gene is listed for this step.

UDP-MurNAc biosynthesis, anhMurNAc => UDP-MurNAc (module M00996, partly present):
1. 1,6-Anhydro-N-acetyl-beta-muramate => N-Acetylmuramic acid 6-phosphate. Reaction R12755. No gene is listed for this step.
2. N-Acetylmuramic acid 6-phosphate => N-Acetylmuramate. N-Acetylmuramic acid 6-phosphate + H2O <=> N-Acetylmuramate + Orthophosphate (R11785, EC 3.1.3.105). Catalysed by N-acetyl-D-muramate 6-phosphate phosphatase: Strop_0073, Strop_1995.
3. N-Acetylmuramate => N-Acetylmuramic acid alpha-1-phosphate. Reaction R11024. No gene is listed for this step.
4. N-Acetylmuramic acid alpha-1-phosphate => UDP-N-acetylmuramate. N-Acetylmuramic acid alpha-1-phosphate + UTP <=> UDP-N-acetylmuramate + Diphosphate (R11025, EC 2.7.7.99). Catalysed by N-acetyl-alpha-D-muramate 1-phosphate uridylyltransferase: Strop_3289.

Further reactions:
  dTDP-3-methyl-4-oxo-2,6-dideoxy-D-glucose <=> dTDP-3-methyl-4-oxo-2,6-dideoxy-L-allose (R08934, EC 5.1.3.-). Catalysed by 5-epimerase: Strop_2217.
  dTDP-4-oxo-2,6-dideoxy-D-allose <=> dTDP-4-oxo-2,6-dideoxy-L-mannose (R06433, EC 5.1.3.-). Catalysed by 5-epimerase: Strop_2217.
  dTDP-3-N,N-dimethylamino-2,3,6-trideoxy-4-keto-D-glucose <=> dTDP-3-N,N-dimethylamino-4-oxo-2,3,6-trideoxy-L-allose (R11046, EC 5.1.3.-). Catalysed by 5-epimerase: Strop_2217.
  CDP-3,6-dideoxy-D-glucose <=> CDP-3,6-dideoxy-D-mannose (R04266, EC 5.1.3.10). Catalysed by CDP-paratose 2-epimerase: Strop_0041.
  UDP-2-acetamido-3-amino-2,3-dideoxy-alpha-D-glucuronate => UDP-2,3-diacetamido-2,3-dideoxy-alpha-D-glucuronate. Acetyl-CoA + UDP-2-acetamido-3-amino-2,3-dideoxy-alpha-D-glucuronate <=> CoA + UDP-2,3-diacetamido-2,3-dideoxy-alpha-D-glucuronate (R10100, EC 2.3.1.201). Catalysed by UDP-2-acetamido-3-amino-2,3-dideoxy-glucuronate N-acetyltransferase: Strop_1694.
  dTDP-4-oxo-6-deoxy-D-glucose => dTDP-4-amino-4,6-dideoxy-D-glucose. dTDP-4-amino-4,6-dideoxy-D-glucose + 2-Oxoglutarate <=> dTDP-4-oxo-6-deoxy-D-glucose + L-Glutamate (R02773, EC 2.6.1.33). Catalysed by dTDP-4-amino-4,6-dideoxy-D-glucose transaminase: Strop_2221.
  Sedoheptulose 7-phosphate <=> D-glycero-alpha-D-manno-Heptose 7-phosphate (R09769, EC 5.3.1.28). Catalysed by D-sedoheptulose 7-phosphate isomerase: Strop_1763.
  UDP-glucose => UDP-glucuronate. UDP-glucose + H2O + 2 NAD+ <=> UDP-glucuronate + 2 NADH + 2 H+ (R00286, EC 1.1.1.22). Catalysed by UDPglucose 6-dehydrogenase: Strop_0933, Strop_1504.
  dTDP-3-amino-2,3,6-trideoxy-C-methyl-D-erythro-hexopyranos-4-ulose <=> dTDP-L-4-oxovancosamine (R06628, EC 5.1.3.-). Catalysed by 5-epimerase: Strop_2217.
  dTDP-3-amino-2,3,6-trideoxy-4-keto-D-glucose <=> dTDP-3-amino-4-oxo-2,3,6-trideoxy-L-allose (R11138). Catalysed by 5-epimerase: Strop_2217.
  alpha-D-Glucose 6-phosphate <=> D-Fructose 6-phosphate (R13199, EC 5.3.1.9). Catalysed by glucose-6-phosphate isomerase: Strop_3091.
  UDP-L-arabinose <=> UDP-L-arabinofuranose (R09009, EC 5.4.99.9). Catalysed by UDP-galactopyranose mutase: Strop_1637.
  D-Fructose => D-Fructose 6-phosphate. ATP + D-Fructose <=> ADP + D-Fructose 6-phosphate (R00760, EC 2.7.1.4). Catalysed by fructokinase: Strop_3260.

Modules complete in this genome:
  UDP-Glc biosynthesis, Glc => UDP-Glc (M00549)
  dTDP-L-Rha biosynthesis, Glc-1P => dTDP-L-Rha (M00793)
  UDP-GlcNAc biosynthesis, prokaryotes, Fru-6P => UDP-GlcNAc (M00909)
  UDP-MurNAc biosynthesis, Fru-6P => UDP-MurNAc (M00995)
  UDP-Galf biosynthesis, UDP-Glc => UDP-Galf (M01004)
  GDP-Man biosynthesis, Fru-6P => GDP-Man (M01000)
